bin_026 (David-Lee86/min-com-choc), a genome-scale metabolic model of an organism or community that the file does not name: subsystems with one or two reactions (part 1 of 3)

S-methyl-5'-thioadenosine degradation I
1. Methylthioadenosine methylthioribohydrolase (METHYLTHIOADENOSINE-NUCLEOSIDASE-RXN)
   S-methyl-5'-thioadenosine + H2O -> 5-(methylsulfanyl)-D-ribose + adenine  (cytosol)
   Genes: (bin_026_contig143_3260_3676_+) or (bin_026_contig459_7379_7636_+) or (bin_026_contig143_3707_3961_+)
2. ATP:S5-methyl-5-thio-D-ribose 1-phosphotransferase (5-METHYLTHIORIBOSE-KINASE-RXN)
   ATP + 5-(methylsulfanyl)-D-ribose -> H+ + ADP + S-methyl-5-thio-α-D-ribose 1-phosphate  (cytosol)
   Genes: (bin_026_contig322_11330_11965_-) or (bin_026_contig29_7403_8299_+) or (bin_026_contig322_11049_11363_-)

3-methylthiopropanoate biosynthesis
1. 1,2-dihydroxy-5-(methylthio)pent-1-en-3-one:oxygen oxidoreductase (R146-RXN)
   1,2-dihydroxy-5-(methylsulfanyl)pent-1-en-3-one + dioxygen -> H+ + 3-(methylsulfanyl)propanoate + formate + carbon monoxide  (cytosol)
   Genes: (bin_026_contig29_5229_5771_+) or (bin_026_contig41_2611_3132_-)

acyl carrier protein metabolism
1. [Acyl-carrier-protein] 4'-pantetheine-phosphohydrolase (3.1.4.14-RXN)
   all holo-acyl carrier proteins + H2O -> 4'-phosphopantetheine + all apo-acyl carrier proteins + H+  (cytosol)
   Genes: (bin_026_contig258_10456_10854_-) or (bin_026_contig258_10274_10411_-)
2. holo-[acyl-carrier-protein] synthase (HOLO-ACP-SYNTH-RXN)
   all apo-acyl carrier proteins + CoA -> adenosine 3',5'-bisphosphate + all holo-acyl carrier proteins + H+  (cytosol)
   Genes: (bin_026_contig26_1649_2014_+) or (bin_026_contig71_5424_6071_-) or (bin_026_contig431_3163_3339_+) or (bin_026_contig78_142_522_-) or (bin_026_contig431_3505_3789_+) or (bin_026_contig412_10669_10866_+) or (bin_026_contig71_5225_5482_-) or (bin_026_contig412_10124_10663_+)

cyclopropane fatty acid (CFA) biosynthesis
1. 2.1.1.79-RXN
   S-adenosyl-L-methionine + a [phospholipid] cis-olefinic fatty acid -> a [phospholipid] fatty acid containing cyclopropane + S-adenosyl-L-homocysteine + H+  (cytosol)
   Genes: (bin_026_contig267_6341_7219_-) or (bin_026_contig390_2698_3792_-)

pyrimidine ribonucleosides degradation
1. Cytidine aminohydrolase (CYTIDEAM2-RXN)
   H+ + H2O + cytidine -> uridine + ammonium  (cytosol)
   Genes: (bin_026_contig66_43380_43529_+) or (bin_026_contig66_42639_43364_+)
2. Uridine:orthophosphate ribosyltransferase (URPHOS-RXN)
   phosphate + uridine -> α-D-ribose-1-phosphate + uracil  (cytosol)
   Genes: (bin_026_contig238_3498_3923_-) or (bin_026_contig282_5936_6691_+) or (bin_026_contig16_8176_8403_-) or (bin_026_contig238_3161_3484_-)

glycerophosphodiester degradation
1. GLYCPDIESTER-RXN
   a glycerophosphodiester + H2O -> an alcohol + sn-glycerol 3-phosphate + H+  (cytosol)
   Genes: (bin_026_contig468_4928_5167_+) or (bin_026_contig468_4321_4908_+) or (bin_026_contig162_3550_4473_+) or (bin_026_contig253_28467_28886_+)
2. DL-glycerol 3-phosphate oxidase (misleading) (RXN-15745)
   an electron-transfer quinone + sn-glycerol 3-phosphate -> an electron-transfer quinol + glycerone phosphate  (cytosol)
   Genes: (bin_026_contig217_2859_3119_-) or (bin_026_contig294_8942_9844_-) or (bin_026_contig294_8662_8952_-) or (bin_026_contig162_936_1268_-) or (bin_026_contig278_25089_25760_-) or (bin_026_contig217_2713_2850_-) or (bin_026_contig217_2310_2687_-) or (bin_026_contig294_8292_8639_-) or (bin_026_contig162_143_877_-) or (bin_026_contig217_3250_3645_-)

lipoate biosynthesis and incorporation I
1. LipB (RXN0-947)
   an octanoyl-[acp] + a [lipoyl-carrier protein]-L-lysine -> a [lipoyl-carrier protein] N6-octanoyl-L-lysine + a soluble [acyl-carrier protein] + H+  (cytosol)
   Genes: bin_026_contig409_592_1275_+
2. LS (RXN0-949)
   2 S-adenosyl-L-methionine + a [lipoyl-carrier protein] N6-octanoyl-L-lysine + an [Fe-S] cluster scaffold protein carrying a [4Fe-4S]+2 cluster + 6 H+ + 2 a reduced ferredoxin [iron-sulfur] cluster -> a [lipoyl-carrier protein]-N6-[(R)-dihydrolipoyl]-L-lysine + 2 5'-deoxyadenosine + 2 L-methionine + an [Fe-S] cluster scaffold protein + 2 S2- + 4 Fe2+ + 2 an oxidized ferredoxin [iron-sulfur] cluster  (cytosol)
   Genes: (bin_026_contig409_2253_2474_+) or (bin_026_contig409_1501_1875_+) or (bin_026_contig409_1872_2141_+)

menaquinol-7 biosynthesis
1. RXN-9190
   H+ + all-trans-heptaprenyl diphosphate + 1,4-dihydroxy-2-naphthoate -> demethylmenaquinol-7 + diphosphate + CO2  (cytosol)
   Genes: (bin_026_contig257_12995_13360_-) or (bin_026_contig280_24247_24696_+) or (bin_026_contig280_23905_24117_+)
2. RXN-9191
   S-adenosyl-L-methionine + demethylmenaquinol-7 -> menaquinol-7 + S-adenosyl-L-homocysteine + H+  (cytosol)
   Genes: (bin_026_contig16_5635_5919_-) or (bin_026_contig420_5458_6213_-) or (bin_026_contig238_726_1016_-) or (bin_026_contig16_5169_5570_-) or (bin_026_contig238_1078_1482_-)

demethylmenaquinol-8 biosynthesis I
1. 1,4-dihydroxy-2-naphthoate octaprenyltransferase (DMK-RXN)
   all-trans-octaprenyl diphosphate + 1,4-dihydroxy-2-naphthoate + H+ -> demethylmenaquinol-8 + diphosphate + CO2  (cytosol)
   Genes: (bin_026_contig257_12995_13360_-) or (bin_026_contig280_24247_24696_+) or (bin_026_contig280_23905_24117_+)

demethylmenaquinol-9 biosynthesis
1. RXN-9204
   all-trans-nonaprenyl diphosphate + 1,4-dihydroxy-2-naphthoate + H+ -> demethylmenaquinol-9 + diphosphate + CO2  (cytosol)
   Genes: (bin_026_contig257_12995_13360_-) or (bin_026_contig280_24247_24696_+) or (bin_026_contig280_23905_24117_+)

demethylmenaquinol-6 biosynthesis I
1. RXN-9217
   H+ + all-trans-hexaprenyl diphosphate + 1,4-dihydroxy-2-naphthoate -> demethylmenaquinol-6 + diphosphate + CO2  (cytosol)
   Genes: (bin_026_contig257_12995_13360_-) or (bin_026_contig280_24247_24696_+) or (bin_026_contig280_23905_24117_+)

lipoate biosynthesis and incorporation II
1. lipoate-protein ligase (RXN0-5098)
   a [lipoyl-carrier protein]-L-lysine + octanoate + ATP -> a [lipoyl-carrier protein] N6-octanoyl-L-lysine + AMP + diphosphate + H+  (cytosol)
   Genes: (bin_026_contig409_592_1275_+) or (bin_026_contig276_3709_4431_+)
2. LS (RXN0-949)
   2 S-adenosyl-L-methionine + a [lipoyl-carrier protein] N6-octanoyl-L-lysine + an [Fe-S] cluster scaffold protein carrying a [4Fe-4S]+2 cluster + 6 H+ + 2 a reduced ferredoxin [iron-sulfur] cluster -> a [lipoyl-carrier protein]-N6-[(R)-dihydrolipoyl]-L-lysine + 2 5'-deoxyadenosine + 2 L-methionine + an [Fe-S] cluster scaffold protein + 2 S2- + 4 Fe2+ + 2 an oxidized ferredoxin [iron-sulfur] cluster  (cytosol)
   Genes: (bin_026_contig409_2253_2474_+) or (bin_026_contig409_1501_1875_+) or (bin_026_contig409_1872_2141_+)

putrescine degradation I
1. putrescine:2-oxoglutarate aminotransferase (PUTTRANSAM-RXN)
   putrescine + 2-oxoglutarate <-> 4-aminobutanal + L-glutamate  (cytosol)
   Genes: (bin_026_contig180_10918_11202_+) or (bin_026_contig38_3486_4046_-) or (bin_026_contig331_22899_24329_-) or (bin_026_contig38_4170_4736_-)
2. 4-aminobutanal:NAD+ 1-oxidoreductase (AMINOBUTDEHYDROG-RXN)
   4-aminobutanal + NAD+ + H2O -> 4-aminobutanoate + NADH + 2 H+  (cytosol)
   Genes: (bin_026_contig331_24911_25405_-) or (bin_026_contig331_24636_24914_-) or (bin_026_contig331_25426_26058_-)

superpathway of L-aspartate and L-asparagine biosynthesis
1. L-Asparagine amidohydrolase (ASPARAGHYD-RXN)
   L-asparagine + H2O -> L-aspartate + ammonium  (cytosol)
   Genes: (bin_026_contig169_12991_13155_-) or (bin_026_contig169_13373_13510_-) or (bin_026_contig134_2213_2563_-) or (bin_026_contig134_1799_2089_-) or (bin_026_contig169_12746_12943_-) or (bin_026_contig334_18314_18469_-) or (bin_026_contig334_18557_18796_-) or (bin_026_contig134_2577_2819_-)
2. L-Aspartate ammonia-lyase (ASPARTASE-RXN)
   L-aspartate <-> ammonium + fumarate  (cytosol)
   Genes: (bin_026_contig317_1345_1611_-) or (bin_026_contig194_968_1411_+) or (bin_026_contig317_2225_2443_-) or (bin_026_contig189_12400_12633_+) or (bin_026_contig189_11966_12331_+) or (bin_026_contig306_17325_18152_-) or (bin_026_contig317_1849_2214_-) or (bin_026_contig189_12636_13517_+) or (bin_026_contig194_1421_1735_+) or (bin_026_contig317_2458_2709_-) or (bin_026_contig194_2050_2370_+) or (bin_026_contig194_1796_1996_+) or (bin_026_contig306_18459_18746_-)

L-asparagine degradation I
1. L-Asparagine amidohydrolase (ASPARAGHYD-RXN)
   L-asparagine + H2O -> L-aspartate + ammonium  (cytosol)
   Genes: (bin_026_contig169_12991_13155_-) or (bin_026_contig169_13373_13510_-) or (bin_026_contig134_2213_2563_-) or (bin_026_contig134_1799_2089_-) or (bin_026_contig169_12746_12943_-) or (bin_026_contig334_18314_18469_-) or (bin_026_contig334_18557_18796_-) or (bin_026_contig134_2577_2819_-)

adenosine nucleotides degradation III
1. AMP phosphoribohydrolase (AMP-NUCLEOSID-RXN)
   AMP + H2O -> D-ribofuranose 5-phosphate + adenine  (cytosol)
   Genes: (bin_026_contig331_15973_16782_+) or (bin_026_contig331_15638_16048_+) or (bin_026_contig331_16863_17108_+)

glycerol-3-phosphate to cytochrome bo oxidase electron transfer
1. sn-glycerol 3-phosphate:ubiquinone oxidoreductase (RXN0-5260)
   a ubiquinone + sn-glycerol 3-phosphate -> a ubiquinol + glycerone phosphate  (cytosol)
   Genes: (bin_026_contig217_2859_3119_-) or (bin_026_contig294_8942_9844_-) or (bin_026_contig294_8662_8952_-) or (bin_026_contig162_936_1268_-) or (bin_026_contig278_25089_25760_-) or (bin_026_contig217_2713_2850_-) or (bin_026_contig217_2310_2687_-) or (bin_026_contig294_8292_8639_-) or (bin_026_contig162_143_877_-) or (bin_026_contig217_3250_3645_-)
2. cytochrome oxidase bd (RXN0-5268)
   dioxygen [cytosol] + 5 H+ [cytosol] + 2 a ubiquinol [cytosol] -> 2 H2O [cytosol] + 2 a ubiquinone [cytosol] + 5 H+ [extracellular]
   Genes: (bin_026_contig399_1399_1707_-) or (bin_026_contig399_155_511_-) or (bin_026_contig399_2300_2566_-) or (bin_026_contig399_2962_3561_-) or (bin_026_contig399_1170_1355_-) or (bin_026_contig399_1574_2101_-) or (bin_026_contig399_2641_2769_-) or (bin_026_contig399_1014_1166_-)

glycerol-3-phosphate to fumarate electron transfer
1. RXN-15740
   a menaquinone + sn-glycerol 3-phosphate -> a menaquinol + glycerone phosphate  (cytosol)
   Genes: (bin_026_contig217_2859_3119_-) or (bin_026_contig294_8942_9844_-) or (bin_026_contig294_8662_8952_-) or (bin_026_contig162_936_1268_-) or (bin_026_contig278_25089_25760_-) or (bin_026_contig217_2713_2850_-) or (bin_026_contig217_2310_2687_-) or (bin_026_contig294_8292_8639_-) or (bin_026_contig162_143_877_-) or (bin_026_contig217_3250_3645_-)
2. FRD (R601-RXN)
   a menaquinol + fumarate <-> a menaquinone + succinate  (cytosol)
   Genes: (bin_026_contig295_27301_27663_+) or (bin_026_contig400_6002_6319_+) or (bin_026_contig400_6330_6695_+) or (bin_026_contig173_4374_4727_+) or (bin_026_contig173_2591_4381_+) or (bin_026_contig173_5120_5530_+) or (bin_026_contig400_5580_5849_+) or (bin_026_contig307_13923_14144_+) or (bin_026_contig295_27749_28309_+) or (bin_026_contig173_4693_5109_+) or (bin_026_contig307_11213_13879_+) or (bin_026_contig400_6836_7009_+) or (bin_026_contig173_5527_5937_+) or (bin_026_contig400_4034_5587_+) or (bin_026_contig295_26823_27296_+)

nitrate reduction IX (dissimilatory)
1. RXN-15740
   a menaquinone + sn-glycerol 3-phosphate -> a menaquinol + glycerone phosphate  (cytosol)
   Genes: (bin_026_contig217_2859_3119_-) or (bin_026_contig294_8942_9844_-) or (bin_026_contig294_8662_8952_-) or (bin_026_contig162_936_1268_-) or (bin_026_contig278_25089_25760_-) or (bin_026_contig217_2713_2850_-) or (bin_026_contig217_2310_2687_-) or (bin_026_contig294_8292_8639_-) or (bin_026_contig162_143_877_-) or (bin_026_contig217_3250_3645_-)
2. RXN0-3501.cp (RXN0-3501)
   nitrate [cytosol] + 2 H+ [cytosol] + a menaquinol [cytosol] -> nitrite [cytosol] + H2O [cytosol] + a menaquinone [cytosol] + 2 H+ [extracellular]
   Genes: bin_026_contig342_1_378_-

L-arginine degradation III (arginine decarboxylase/agmatinase pathway)
1. L-Arginine carboxy-lyase (ARGDECARBOX-RXN)
   L-arginine + H+ -> agmatine + CO2  (cytosol)
   Genes: (bin_026_contig404_4740_5279_+) or (bin_026_contig177_3_488_+) or (bin_026_contig404_5269_5433_+)
2. Agmatine amidinohydrolase (AGMATIN-RXN)
   H2O + agmatine -> urea + putrescine  (cytosol)
   Genes: (bin_026_contig407_27707_27961_+) or (bin_026_contig407_28027_28518_+)

putrescine biosynthesis I
1. L-Arginine carboxy-lyase (ARGDECARBOX-RXN)
   L-arginine + H+ -> agmatine + CO2  (cytosol)
   Genes: (bin_026_contig404_4740_5279_+) or (bin_026_contig177_3_488_+) or (bin_026_contig404_5269_5433_+)
2. Agmatine amidinohydrolase (AGMATIN-RXN)
   H2O + agmatine -> urea + putrescine  (cytosol)
   Genes: (bin_026_contig407_27707_27961_+) or (bin_026_contig407_28027_28518_+)

CMP phosphorylation
1. ATP:CMP phosphotransferase (RXN-11832)
   ATP + CMP <-> ADP + CDP  (cytosol)
   Genes: (bin_026_contig39_258_383_-) or (bin_026_contig39_85_231_-) or (bin_026_contig39_473_766_-) or (bin_026_contig301_9349_9591_+)
2. ATP:nucleoside-diphosphate phosphatransferase (CDPKIN-RXN)
   ATP + CDP -> ADP + CTP  (cytosol)
   Genes: bin_026_contig64_7129_7557_-

L-cysteine degradation III
1. L-Cysteine:2-oxoglutarate aminotransferase (CYSTEINE-AMINOTRANSFERASE-RXN)
   L-cysteine + 2-oxoglutarate <-> 2-oxo-3-sulfanylpropanoate + L-glutamate  (cytosol)
2. 3-mercaptopyruvate:cyanide sulfurtransferase (MERCAPYSTRANS-RXN)
   2-oxo-3-sulfanylpropanoate + a reduced thioredoxin -> pyruvate + hydrogen sulfide + an oxidized thioredoxin  (cytosol)
   Genes: (bin_026_contig64_11265_11828_+) or (bin_026_contig64_10961_11191_+) or (bin_026_contig238_15424_15852_-)

D-mannose degradation I
1. TRANS-RXN-165
   an [HPr protein]-Nπ-phospho-L-histidine [cytosol] + D-Mannose [extracellular] -> D-mannopyranose 6-phosphate [cytosol] + an [HPr]-L-histidine [cytosol]
   Genes: (bin_026_contig297_35320_35802_-) or (bin_026_contig297_34835_35323_-)
2. D-mannose-6-phosphate aldose-ketose-isomerase (MANNPISOM-RXN)
   D-mannopyranose 6-phosphate <-> β-D-fructofuranose 6-phosphate  (cytosol)
   Genes: (bin_026_contig383_2228_2485_+) or (bin_026_contig383_2806_2964_+) or (bin_026_contig248_27003_28115_-) or (bin_026_contig383_1959_2231_+) or (bin_026_contig383_2492_2686_+) or (bin_026_contig1_3583_4176_-) or (bin_026_contig1_2811_3548_-)

PWY0-1601
1. L-Lysine carboxy-lyase (LYSDECARBOX-RXN)
   L-lysine + H+ -> cadaverine + CO2  (cytosol)
   Genes: (bin_026_contig404_4740_5279_+) or (bin_026_contig404_5269_5433_+)

melibiose degradation
1. alpha-D-Glucoside glucohydrolase (ALPHAGALACTOSID-RXN)
   melibiose + H2O -> Galactose + D-glucopyranose  (cytosol)
   Genes: (bin_026_contig209_5726_6106_-) or (bin_026_contig209_6354_6578_-) or (bin_026_contig209_4649_5644_-)

L-alanine biosynthesis I
1. L-Valine:pyruvate aminotransferase (VALINE-PYRUVATE-AMINOTRANSFER-RXN)
   pyruvate + L-valine -> L-alanine + 3-methyl-2-oxobutanoate  (cytosol)
   Genes: (bin_026_contig15_703_1062_-) or (bin_026_contig348_6290_6475_-) or (bin_026_contig348_7339_7551_-) or (bin_026_contig263_4229_4765_-) or (bin_026_contig380_14496_15713_-) or (bin_026_contig378_8906_9928_-) or (bin_026_contig348_7107_7292_-) or (bin_026_contig263_3514_4182_-) or (bin_026_contig378_8722_8886_-) or (bin_026_contig15_1751_1939_-) or (bin_026_contig15_1064_1411_-) or (bin_026_contig215_5782_6996_+) or (bin_026_contig348_6746_6898_-)
2. L-Valine:2-oxoglutarate aminotransferase (BRANCHED-CHAINAMINOTRANSFERVAL-RXN)
   L-valine + 2-oxoglutarate <-> L-glutamate + 3-methyl-2-oxobutanoate  (cytosol)
   Genes: (bin_026_contig364_10672_11598_+) or (bin_026_contig284_15877_16794_+)

thioredoxin pathway
1. NADP-thioredoxin reductase (THIOREDOXIN-REDUCT-NADPH-RXN)
   an oxidized thioredoxin + NADPH + H+ -> a reduced thioredoxin + NADP+  (cytosol)
   Genes: (bin_026_contig216_1815_1955_-) or (bin_026_contig72_2868_3020_-) or (bin_026_contig72_2090_2824_-) or (bin_026_contig216_1285_1791_-) or (bin_026_contig34_9405_9584_-) or (bin_026_contig34_8777_9175_-) or (bin_026_contig159_4521_4940_+) or (bin_026_contig163_8483_8782_+)
2. THIOREDOXIN-RXN
   a reduced thioredoxin + an oxidized electron carrier -> an oxidized thioredoxin + a reduced two electron carrier  (cytosol)

(Kdo)2-lipid A biosynthesis (generic)
1. RXN-22488
   a fatty acyl-[acyl-carrier protein] + an α-Kdo-(2->4)-α-Kdo-(2->6)-[lipid IVA] -> an α-Kdo-(2->4)-α-Kdo-(2->6)-(acyl)-[lipid IVA] + a soluble [acyl-carrier protein]  (cytosol)
   Genes: bin_026_contig82_3336_4286_-
2. RXN-22489
   a fatty acyl-[acyl-carrier protein] + an α-Kdo-(2->4)-α-Kdo-(2->6)-(acyl)-[lipid IVA] -> an α-Kdo-(2->4)-α-Kdo-(2->6)-(acyl)2-[lipid IVA] + a soluble [acyl-carrier protein]  (cytosol)
   Genes: (bin_026_contig387_3750_4181_-) or (bin_026_contig387_3413_3616_-)

(Kdo)2-lipid A biosynthesis I
1. Endotoxin Synthesis (lauroyl transferase) (LAUROYLACYLTRAN-RXN)
   a dodecanoyl-[acp] + α-Kdo-(2->4)-α-Kdo-(2->6)-lipid IVA (E. coli) -> α-Kdo-(2->4)-α-Kdo-(2->6)-(lauroyl)-lipid IVA (E. coli) + a soluble [acyl-carrier protein]  (cytosol)
   Genes: bin_026_contig82_3336_4286_-
2. MYRISTOYLACYLTRAN-RXN
   a myristoyl-[acp] + α-Kdo-(2->4)-α-Kdo-(2->6)-(lauroyl)-lipid IVA (E. coli) -> α-D-Kdo-(2→4)-α-D-Kdo-(2→6)-lipid A (E. coli) + a soluble [acyl-carrier protein]  (cytosol)
   Genes: (bin_026_contig387_3750_4181_-) or (bin_026_contig387_3413_3616_-)

citrate degradation
1. (3S)-citryl-CoA oxaloacetate-lyase (CITRYLY-RXN)
   a citryl-holo [citrate lyase acyl-carrier protein] -> oxaloacetate + an acetyl-holo [citrate lyase acyl-carrier protein] + H+  (cytosol)
   Genes: (bin_026_contig277_9482_9952_+) or (bin_026_contig208_9075_9200_-) or (bin_026_contig277_9891_10427_+)
2. acetyl-ACP:citrate ACP transferase (CITTRANS-RXN)
   citrate + an acetyl-holo [citrate lyase acyl-carrier protein] + H+ -> a citryl-holo [citrate lyase acyl-carrier protein] + acetate  (cytosol)
   Genes: (bin_026_contig277_10768_11208_+) or (bin_026_contig277_11277_11963_+)

shikimate degradation I
1. SHIKIMATE-PQQ-RXN
   shikimate + a quinone -> 3-dehydroshikimate + a quinol  (cytosol)
   Genes: (bin_026_contig40_102_290_-) or (bin_026_contig457_2120_2716_-) or (bin_026_contig48_352_606_+) or (bin_026_contig457_1466_1795_-) or (bin_026_contig48_2_175_+) or (bin_026_contig432_1886_2497_-) or (bin_026_contig457_687_968_-) or (bin_026_contig40_706_945_-) or (bin_026_contig457_1800_2183_-) or (bin_026_contig191_2083_3318_+) or (bin_026_contig191_3344_3898_+) or (bin_026_contig48_599_808_+) or (bin_026_contig48_818_1177_+) or (bin_026_contig191_1669_1896_+) or (bin_026_contig48_210_365_+)
2. 3-Dehydroshikimate hydro-lyase (DHSHIKIMATE-DEHYDRO-RXN)
   3-dehydroshikimate -> protocatechuate + H2O  (cytosol)

trehalose biosynthesis I
1. UDPglucose:D-glucose-6-phosphate 1-alpha-D-glucosyltransferase (TREHALOSE6PSYN-RXN)
   UDP-α-D-glucose + D-glucopyranose 6-phosphate -> α,α-trehalose 6-phosphate + UDP + H+  (cytosol)
   Genes: (bin_026_contig319_4895_5092_-) or (bin_026_contig319_4693_5040_-) or (bin_026_contig319_4347_4730_-) or (bin_026_contig319_5466_5870_-)
2. Trehalose-6-phosphate phosphohydrolase (TREHALOSEPHOSPHA-RXN)
   α,α-trehalose 6-phosphate + H2O -> α,α-trehalose + phosphate  (cytosol)

acetoacetate degradation (to acetyl CoA)
1. Acetyl-CoA:acetyl-CoA C-acetyltransferase (ACETYL-COA-ACETYLTRANSFER-RXN)
   2 acetyl-CoA <-> acetoacetyl-CoA + CoA  (cytosol)
   Genes: (bin_026_contig296_15076_15603_+) or (bin_026_contig93_3_173_-) or (bin_026_contig2_5267_5509_+) or (bin_026_contig2_5146_5283_+) or (bin_026_contig2_5633_5773_+) or (bin_026_contig2_5795_6037_+) or (bin_026_contig442_4120_5283_-) or (bin_026_contig296_15623_16384_+) or (bin_026_contig2_4862_5107_+)
2. Acetoacetyl-CoA:acetate CoA-transferase (ACETOACETYL-COA-TRANSFER-RXN)
   acetyl-CoA + acetoacetate -> acetate + acetoacetyl-CoA  (cytosol)
   Genes: (bin_026_contig2_3548_4204_+) or (bin_026_contig2_4416_4850_+)

4-aminobenzoate biosynthesis
1. chorismate:L-glutamine aminotransferase (PABASYN-RXN)
   chorismate + L-glutamine -> 4-amino-4-deoxychorismate + L-glutamate  (cytosol)
   Genes: bin_026_contig326_3360_4433_-
2. 4-amino-4-deoxychorismate pyruvate-lyase (ADCLY-RXN)
   4-amino-4-deoxychorismate -> H+ + 4-aminobenzoate + pyruvate  (cytosol)

L-arginine degradation VII (arginase 3 pathway)
1. L-Arginine amidinohydrolase (ARGINASE-RXN)
   H2O + L-arginine -> urea + L-ornithine  (cytosol)
   Genes: (bin_026_contig80_3816_4139_-) or (bin_026_contig80_4244_4528_-) or (bin_026_contig80_4558_4725_-)
2. L-Ornithine ammonia-lyase(cyclizing) (ORNITHINE-CYCLODEAMINASE-RXN)
   L-ornithine -> L-proline + ammonium  (cytosol)
   Genes: bin_026_contig382_5012_5815_+

putrescine biosynthesis III
1. L-Arginine amidinohydrolase (ARGINASE-RXN)
   H2O + L-arginine -> urea + L-ornithine  (cytosol)
   Genes: (bin_026_contig80_3816_4139_-) or (bin_026_contig80_4244_4528_-) or (bin_026_contig80_4558_4725_-)
2. L-Ornithine carboxy-lyase (ORNDECARBOX-RXN)
   H+ + L-ornithine -> CO2 + putrescine  (cytosol)
   Genes: (bin_026_contig384_19923_20297_+) or (bin_026_contig461_25_225_-) or (bin_026_contig461_264_473_-) or (bin_026_contig384_19682_19903_+) or (bin_026_contig27_12992_13237_+) or (bin_026_contig384_20787_21032_+) or (bin_026_contig27_11800_13014_+) or (bin_026_contig384_18881_19447_+) or (bin_026_contig384_19458_19643_+)

trehalose degradation II (cytosolic)
1. ATP:D-glucose 6-phosphotransferase (GLUCOKIN-RXN)
   D-glucopyranose + ATP -> D-glucopyranose 6-phosphate + ADP + H+  (cytosol)
   Genes: (bin_026_contig401_739_1647_-) or (bin_026_contig235_114_251_-) or (bin_026_contig128_4046_4312_+) or (bin_026_contig235_864_1346_-) or (bin_026_contig128_4315_4809_+) or (bin_026_contig128_4769_4999_+)
2. alpha,alpha-trehalase (TREHALA-RXN)
   α,α-trehalose + H2O -> β-D-glucopyranose + α-D-glucopyranose  (cytosol)
   Genes: (bin_026_contig306_1641_1889_+) or (bin_026_contig306_157_384_+) or (bin_026_contig306_1334_1612_+) or (bin_026_contig306_637_963_+) or (bin_026_contig306_993_1202_+)

long-chain fatty acid activation
1. Palmitate:CoA ligase (AMP-forming) (RXN-7904)
   a long-chain fatty acid + CoA + ATP -> a long-chain fatty acyl-CoA + diphosphate + AMP  (cytosol)
   Genes: (bin_026_contig326_9424_9654_+) or (bin_026_contig326_9800_10126_+) or (bin_026_contig326_10298_10549_+) or (bin_026_contig130_608_2635_+) or (bin_026_contig326_10459_10947_+)

tetrahydrofolate salvage from 5,10-methenyltetrahydrofolate
1. 5,10-Methenyltetrahydrofolate 5-hydrolase(decyclizing) (METHENYLTHFCYCLOHYDRO-RXN)
   a 5,10-methenyltetrahydrofolate + H2O <-> an N10-formyltetrahydrofolate + H+  (cytosol)
   Genes: bin_026_contig55_8373_9224_-
2. 10-Formyltetrahydrofolate:5'-phosphoribosylglycinamide (GART-RXN)
   an N10-formyltetrahydrofolate + N1-(5-phospho-β-D-ribosyl)glycinamide -> a tetrahydrofolate + N2-formyl-N1-(5-phospho-β-D-ribosyl)glycinamide + H+  (cytosol)
   Genes: (bin_026_contig302_1188_1352_+) or (bin_026_contig120_1579_2919_-) or (bin_026_contig381_6800_7582_-) or (bin_026_contig381_7585_7914_-) or (bin_026_contig273_4303_4482_+)

geranylgeranyl diphosphate biosynthesis
1. trans,trans-Farnesyl-diphosphate:isopentenyl-diphosphate (FARNESYLTRANSTRANSFERASE-RXN)
   (2E,6E)-farnesyl diphosphate + 3-methylbut-3-en-1-yl diphosphate -> geranylgeranyl diphosphate + diphosphate  (cytosol)
   Genes: bin_026_contig258_23683_24594_-

NADH to cytochrome bo oxidase electron transfer II
1. cytochrome oxidase bd (RXN0-5268)
   dioxygen [cytosol] + 5 H+ [cytosol] + 2 a ubiquinol [cytosol] -> 2 H2O [cytosol] + 2 a ubiquinone [cytosol] + 5 H+ [extracellular]
   Genes: (bin_026_contig399_1399_1707_-) or (bin_026_contig399_155_511_-) or (bin_026_contig399_2300_2566_-) or (bin_026_contig399_2962_3561_-) or (bin_026_contig399_1170_1355_-) or (bin_026_contig399_1574_2101_-) or (bin_026_contig399_2641_2769_-) or (bin_026_contig399_1014_1166_-)
2. NADH dehydrogenase (ubiquinone) (RXN0-5330)
   a ubiquinone + NADH + H+ -> a ubiquinol + NAD+  (cytosol)
   Genes: (bin_026_contig215_1606_1947_-) or (bin_026_contig101_1500_1883_-) or (bin_026_contig215_2806_3252_-) or (bin_026_contig215_628_774_-) or (bin_026_contig215_1425_1649_-) or (bin_026_contig380_18233_18907_+) or (bin_026_contig101_2_271_-) or (bin_026_contig215_368_550_-) or (bin_026_contig101_805_930_-) or (bin_026_contig380_17766_18215_+) or (bin_026_contig101_391_648_-) or (bin_026_contig101_986_1438_-) or (bin_026_contig215_210_350_-) or (bin_026_contig214_2474_2989_+) or (bin_026_contig215_3_128_-) or (bin_026_contig214_1736_2005_+) or (bin_026_contig215_2116_2790_-) or (bin_026_contig214_2174_2425_+)

proline to cytochrome bo oxidase electron transfer
1. cytochrome oxidase bd (RXN0-5268)
   dioxygen [cytosol] + 5 H+ [cytosol] + 2 a ubiquinol [cytosol] -> 2 H2O [cytosol] + 2 a ubiquinone [cytosol] + 5 H+ [extracellular]
   Genes: (bin_026_contig399_1399_1707_-) or (bin_026_contig399_155_511_-) or (bin_026_contig399_2300_2566_-) or (bin_026_contig399_2962_3561_-) or (bin_026_contig399_1170_1355_-) or (bin_026_contig399_1574_2101_-) or (bin_026_contig399_2641_2769_-) or (bin_026_contig399_1014_1166_-)
2. RXN0-7008
   a ubiquinone + L-proline -> a ubiquinol + H+ + (S)-1-pyrroline-5-carboxylate  (cytosol)
   Genes: (bin_026_contig163_2125_2412_+) or (bin_026_contig364_21050_21295_+) or (bin_026_contig163_2414_2722_+) or (bin_026_contig163_3_509_+) or (bin_026_contig163_2598_2876_+) or (bin_026_contig163_901_1203_+) or (bin_026_contig163_1226_1543_+) or (bin_026_contig163_557_865_+) or (bin_026_contig163_1716_2048_+)

NADH to cytochrome bo oxidase electron transfer I
1. cytochrome oxidase bd (RXN0-5268)
   dioxygen [cytosol] + 5 H+ [cytosol] + 2 a ubiquinol [cytosol] -> 2 H2O [cytosol] + 2 a ubiquinone [cytosol] + 5 H+ [extracellular]
   Genes: (bin_026_contig399_1399_1707_-) or (bin_026_contig399_155_511_-) or (bin_026_contig399_2300_2566_-) or (bin_026_contig399_2962_3561_-) or (bin_026_contig399_1170_1355_-) or (bin_026_contig399_1574_2101_-) or (bin_026_contig399_2641_2769_-) or (bin_026_contig399_1014_1166_-)
2. NADH dehydrogenase (ubiquinone-8 ) (NADH-DEHYDROG-A-RXN)
   5 H+ [cytosol] + NADH [cytosol] + a ubiquinone [cytosol] <-> 4 H+ [extracellular] + NAD+ [cytosol] + a ubiquinol [cytosol]
   Genes: (bin_026_contig215_1606_1947_-) or (bin_026_contig101_1500_1883_-) or (bin_026_contig215_2806_3252_-) or (bin_026_contig215_628_774_-) or (bin_026_contig215_1425_1649_-) or (bin_026_contig214_2174_2425_+) or (bin_026_contig380_18233_18907_+) or (bin_026_contig101_2_271_-) or (bin_026_contig215_368_550_-) or (bin_026_contig101_805_930_-) or (bin_026_contig380_17766_18215_+) or (bin_026_contig215_3_128_-) or (bin_026_contig101_986_1438_-) or (bin_026_contig101_391_648_-) or (bin_026_contig214_2474_2989_+) or (bin_026_contig214_1736_2005_+) or (bin_026_contig215_210_350_-) or (bin_026_contig215_2116_2790_-)

succinate to cytochrome bo oxidase electron transfer
1. cytochrome oxidase bd (RXN0-5268)
   dioxygen [cytosol] + 5 H+ [cytosol] + 2 a ubiquinol [cytosol] -> 2 H2O [cytosol] + 2 a ubiquinone [cytosol] + 5 H+ [extracellular]
   Genes: (bin_026_contig399_1399_1707_-) or (bin_026_contig399_155_511_-) or (bin_026_contig399_2300_2566_-) or (bin_026_contig399_2962_3561_-) or (bin_026_contig399_1170_1355_-) or (bin_026_contig399_1574_2101_-) or (bin_026_contig399_2641_2769_-) or (bin_026_contig399_1014_1166_-)
2. succinate dehydrogenase (irreversible) (SUCCINATE-DEHYDROGENASE-UBIQUINONE-RXN)
   a ubiquinone + succinate -> a ubiquinol + fumarate  (cytosol)
   Genes: (bin_026_contig295_27301_27663_+) or (bin_026_contig400_6002_6319_+) or (bin_026_contig400_6330_6695_+) or (bin_026_contig173_4374_4727_+) or (bin_026_contig173_2591_4381_+) or (bin_026_contig173_5120_5530_+) or (bin_026_contig400_5580_5849_+) or (bin_026_contig307_13923_14144_+) or (bin_026_contig295_27749_28309_+) or (bin_026_contig173_4693_5109_+) or (bin_026_contig307_11213_13879_+) or (bin_026_contig400_6836_7009_+) or (bin_026_contig173_5527_5937_+) or (bin_026_contig400_4034_5587_+) or (bin_026_contig295_26823_27296_+)

D-lactate to cytochrome bo oxidase electron transfer
1. cytochrome oxidase bd (RXN0-5268)
   dioxygen [cytosol] + 5 H+ [cytosol] + 2 a ubiquinol [cytosol] -> 2 H2O [cytosol] + 2 a ubiquinone [cytosol] + 5 H+ [extracellular]
   Genes: (bin_026_contig399_1399_1707_-) or (bin_026_contig399_155_511_-) or (bin_026_contig399_2300_2566_-) or (bin_026_contig399_2962_3561_-) or (bin_026_contig399_1170_1355_-) or (bin_026_contig399_1574_2101_-) or (bin_026_contig399_2641_2769_-) or (bin_026_contig399_1014_1166_-)
2. D-lactate dehydrogenase (DLACTDEHYDROGFAD-RXN)
   a ubiquinone + (R)-lactate -> a ubiquinol + pyruvate  (cytosol)
   Genes: (bin_026_contig306_5249_6235_-) or (bin_026_contig30_2_262_-) or (bin_026_contig30_394_951_-) or (bin_026_contig306_4804_5232_-)

phosphatidylglycerol biosynthesis I (plastidic)
1. 3-phosphatidyl-1'-glycerol-3'-phosphate synthase (PHOSPHAGLYPSYN-RXN)
   a CDP-diacylglycerol + sn-glycerol 3-phosphate -> CMP + a phosphatidylglycerophosphate + H+  (cytosol)
   Genes: (bin_026_contig336_6040_6588_-) or (bin_026_contig124_1930_2061_+) or (bin_026_contig124_2148_2417_+)
2. PGP phosphatase (PGPPHOSPHA-RXN)
   a phosphatidylglycerophosphate + H2O -> a phosphatidylglycerol + phosphate  (cytosol)
   Genes: (bin_026_contig363_2220_2858_-) or (bin_026_contig473_4155_4877_-) or (bin_026_contig165_326_472_+) or (bin_026_contig258_21196_21732_+) or (bin_026_contig165_1_252_+)

phosphatidylglycerol biosynthesis II (non-plastidic)
1. 3-phosphatidyl-1'-glycerol-3'-phosphate synthase (PHOSPHAGLYPSYN-RXN)
   a CDP-diacylglycerol + sn-glycerol 3-phosphate -> CMP + a phosphatidylglycerophosphate + H+  (cytosol)
   Genes: (bin_026_contig336_6040_6588_-) or (bin_026_contig124_1930_2061_+) or (bin_026_contig124_2148_2417_+)
2. PGP phosphatase (PGPPHOSPHA-RXN)
   a phosphatidylglycerophosphate + H2O -> a phosphatidylglycerol + phosphate  (cytosol)
   Genes: (bin_026_contig363_2220_2858_-) or (bin_026_contig473_4155_4877_-) or (bin_026_contig165_326_472_+) or (bin_026_contig258_21196_21732_+) or (bin_026_contig165_1_252_+)

acetone degradation II (to acetoacetate)
1. Propan-2-ol:NADP+ oxidoreductase (ISOPROPANOL-DEHYDROGENASE-NADP+-RXN)
   propan-2-ol + NADP+ -> acetone + NADPH + H+  (cytosol)
2. acetone:carbon-dioxide ligase (AMP-forming) (6.4.1.6-RXN)
   acetone + hydrogencarbonate + 2 ATP + 3 H2O -> acetoacetate + 2 AMP + 4 phosphate + 4 H+  (cytosol)
   Genes: (bin_026_contig198_32367_33086_-) or (bin_026_contig198_31444_31836_-) or (bin_026_contig198_31928_32116_-)

allantoin degradation to ureidoglycolate I (urea producing)
1. (S)(+)-Allantoin amidohydrolase (ALLANTOINASE-RXN)
   (S)-(+)-allantoin + H2O -> H+ + allantoate  (cytosol)
   Genes: (bin_026_contig82_1_198_-) or (bin_026_contig395_6170_6364_+) or (bin_026_contig395_6357_6632_+) or (bin_026_contig395_6675_6821_+) or (bin_026_contig354_1_375_+)
2. Allantoate amidinohydrolase (ALLANTOICASE-RXN)
   H2O + allantoate -> (S)-ureidoglycolate + urea  (cytosol)

two-component alkanesulfonate monooxygenase
1. SsuD (RXN0-280)
   an alkylsulfonate + FMNH2 + dioxygen -> an aldehyde + sulfite + H2O + FMN + 2 H+  (cytosol)
   Genes: (bin_026_contig198_12959_13432_-) or (bin_026_contig218_8341_8475_+) or (bin_026_contig355_11752_12024_+) or (bin_026_contig198_12507_12902_-) or (bin_026_contig218_7303_7638_+) or (bin_026_contig198_13450_13629_-) or (bin_026_contig324_3_197_+) or (bin_026_contig48_7595_7771_+) or (bin_026_contig355_11158_11745_+) or (bin_026_contig218_7592_8275_+)
2. FMNH2:NADP+ oxidoreductase (RXN-12444)
   FMN + NADPH + 2 H+ -> FMNH2 + NADP+  (cytosol)
   Genes: (bin_026_contig83_335_535_+) or (bin_026_contig300_1_315_-)

PRPP biosynthesis
1. ATP:D-ribose-5-phosphate pyrophosphotransferase (PRPPSYN-RXN)
   D-ribose 5-phosphate + ATP -> H+ + 5-phospho-α-D-ribose 1-diphosphate + AMP  (cytosol)
   Genes: (bin_026_contig123_8816_9199_-) or (bin_026_contig123_9135_9776_-)

UDP-alpha-D-glucose biosynthesis I
1. alpha-D-Glucose 1-phosphate 1,6-phosphomutase (PHOSPHOGLUCMUT-RXN)
   α-D-glucopyranose 1-phosphate <-> D-glucopyranose 6-phosphate  (cytosol)
   Genes: (bin_026_contig313_14568_14729_-) or (bin_026_contig155_2467_2862_+) or (bin_026_contig313_14811_15002_-) or (bin_026_contig255_6270_6671_+) or (bin_026_contig235_13505_14182_+) or (bin_026_contig155_2909_3226_+) or (bin_026_contig235_14299_15030_+) or (bin_026_contig155_1955_2380_+) or (bin_026_contig155_3295_3594_+) or (bin_026_contig313_14369_14524_-) or (bin_026_contig255_5527_6006_+)
2. UTP:alpha-D-glucose-1-phosphate uridylyltransferase (GLUC1PURIDYLTRANS-RXN)
   α-D-glucopyranose 1-phosphate + UTP + H+ <-> UDP-α-D-glucose + diphosphate  (cytosol)
   Genes: (bin_026_contig95_10867_11622_-) or (bin_026_contig260_3234_3776_+) or (bin_026_contig260_3802_3972_+) or (bin_026_contig270_2324_2467_+) or (bin_026_contig328_9525_10397_-) or (bin_026_contig117_569_937_-) or (bin_026_contig270_2915_3235_+) or (bin_026_contig117_415_579_-) or (bin_026_contig179_7785_8714_-) or (bin_026_contig270_2565_2774_+)